AGORA2 Streptococcus pneumoniae OXC141: Plant polysaccharide degradation
Organism: Streptococcus pneumoniae OXC141
8 reactions and 2 genes.

1. a-galactosidase (melibiose), EC 3.2.1.22
   H2O + Melibiose => D-Galactose + D-glucose  (cytosol)
   Genes: SPNOXC_RS09050 or SPNOXC_RS10570
   MetaNetX MNXR93706

2. a-galactosidase (stachyose), EC 3.2.1.22
   H2O + Stachyose <=> D-Galactose + Raffinose  (cytosol)
   Genes: SPNOXC_RS10570 or SPNOXC_RS09050
   MetaNetX MNXR35877

3. Raffinose galactohydrolase, EC 3.2.1.22
   H2O + Raffinose => D-Galactose + Sucrose  (cytosol)
   Genes: SPNOXC_RS09050 or SPNOXC_RS10570
   MetaNetX MNXR32322

4. sucrose hydrolyzing enzyme, EC 3.2.1.26
   H2O + Sucrose => D-Fructose + D-glucose  (cytosol)
   MetaNetX MNXR93687

5. Inulin degradation by beta-2->1-fructanase
   29 H2O + Chicory inulin => 29 D-Fructose + D-glucose  (cytosol)

6. Beta-2-1 fructan degradation, extracellular, EC 3.2.1.65
   2 H2O + Kestose (2 fru, 1 glc inulin-type fructo-oligosaccharide) => 2 D-Fructose + D-glucose  (extracellular space)

7. Beta-2-1 fructan degradation, extracellular, EC 3.2.1.65
   4 H2O + Kestopentaose (4 fru, 1 glc inulin-type fructo-oligosaccharide) => 4 D-Fructose + D-glucose  (extracellular space)

8. Beta-2-1 fructan degradation, extracellular, EC 3.2.1.65
   3 H2O + Kestotetraose (3 fru, 1 glc inulin-type fructo-oligosaccharide) => 3 D-Fructose + D-glucose  (extracellular space)